Pathway: Arabinogalactan biosynthesis - Mycobacterium - Corynebacterium pseudotuberculosis 48252
KEGG pathway cpse00572
Organism: Corynebacterium pseudotuberculosis 48252 (Prokaryotes > Bacteria > Actinomycetota > Corynebacterium)
Projected from a reference pathway through KEGG orthologs, so not all of it need apply to this organism.
Class: Metabolism > Glycan biosynthesis and metabolism

Just like lipoarabinomannan (map00571), arabinogalactan (AG) is a major heteropolysaccharide found on the mycobacterium cell wall. AG consists of a linear galactan chain of galactofuranosyl (Galf) residues covalently connected to peptidoglycan (PG), with branches of three similar arabinan chains comprising arabinofuranosyl (Araf) residues. The non-reducing ends of arabinans are often covalently attached to the long fatty acids of mycolic acids. Thus, the covalently linked network of PG and mycolylated AG, termed the mycolyl-arabinogalactan-peptidoglycan (mAGP) complex, forms an exceptionally robust cell wall and provides a permeability barrier to antibiotics.

Galactofuranan biosynthesis, decaprenyl phosphate + UDP-GlcNAc (+ dTDP-Rha/UDP-Galf) => GL-5 (module M00888, complete in this genome)
(1) Decaprenol phosphate + UDP-N-acetyl-D-glucosamine => GlcNAc-pyrophosphoryldecaprenol. UDP-N-acetyl-D-glucosamine + Decaprenol phosphate <=> UMP + GlcNAc-pyrophosphoryldecaprenol (R12075, EC 2.7.8.35). Catalysed by UDP-GlcNAc:undecaprenyl-phosphate/decaprenyl-phosphate GlcNAc-1-phosphate transferase: CPTA_01397.
(2) GlcNAc-pyrophosphoryldecaprenol + dTDP-L-rhamnose => Rhamnosyl-N-acetyl-glucosaminyl-decaprenyl diphosphate. dTDP-L-rhamnose + GlcNAc-pyrophosphoryldecaprenol <=> dTDP + Rhamnosyl-N-acetyl-glucosaminyl-decaprenyl diphosphate (R12077, EC 2.4.1.289). Catalysed by N-acetylglucosaminyl-diphospho-decaprenol L-rhamnosyltransferase: CPTA_01050.
(3) Rhamnosyl-N-acetyl-glucosaminyl-decaprenyl diphosphate + UDP-alpha-D-galactofuranose => Glycolipid 3. UDP-alpha-D-galactofuranose + Rhamnosyl-N-acetyl-glucosaminyl-decaprenyl diphosphate <=> UDP + Glycolipid 3 (R12078, EC 2.4.1.287). Catalysed by rhamnopyranosyl-N-acetylglucosaminyl-diphospho-decaprenol beta-1,3/1,4-galactofuranosyltransferase: CPTA_00637.
(4) Glycolipid 3 => Glycolipid 4. UDP-alpha-D-galactofuranose + Glycolipid 3 <=> UDP + Glycolipid 4 (R12079, EC 2.4.1.287). Catalysed by rhamnopyranosyl-N-acetylglucosaminyl-diphospho-decaprenol beta-1,3/1,4-galactofuranosyltransferase: CPTA_00637.
(5) Glycolipid 4 => Glycolipid 5. UDP-alpha-D-galactofuranose + Glycolipid 4 <=> UDP + Glycolipid 5 (R12080, EC 2.4.1.288). Catalysed by galactofuranosylgalactofuranosylrhamnosyl-N-acetylglucosaminyl-diphospho-decaprenol beta-1,5/1,6-galactofuranosyltransferase: CPTA_00358.

Further reactions
* AGP + Trehalose monomycolate => mAGP. Trehalose monomycolate + AGP <=> alpha,alpha-Trehalose + mAGP (R13278, EC 2.3.1.-). Catalysed by diacylglycerol O-acyltransferase / trehalose O-mycolyltransferase / mycolyltransferase Ag85: CPTA_00126, CPTA_00353.

Other genes on the map
* CPTA_00629: putative membrane protein [K13686; EC 2.4.2.46]
* CPTA_00354: arabinofuranosyltransferase [K13687; EC 2.4.2.-]
* CPTA_01768: Putative membrane protein Q2 colocalized with Q [K16647; EC 2.4.2.47]
* CPTA_00331: arabinofuranan 3-O-arabinosyltransferase [K16648; EC 2.4.2.-]
* CPTA_01049: cell wall biosynthesis protein [K27775]

Modules complete in this genome
* Galactofuranan biosynthesis, decaprenyl phosphate + UDP-GlcNAc (+ dTDP-Rha/UDP-Galf) => GL-5 (M00888)
